One subsystem of KBase model GCF_000807275.1, a genome-scale metabolic model of Frischella perrara: 13 reactions and 11 genes.
The model file names no subsystems; reactions are grouped by the subsystem or pathway that their identifiers have in BiGG, VMH, KEGG or MetaCyc, so a group may be only a fragment of its pathway.

1. N2-Acetyl-L-ornithine:2-oxoglutarate aminotransferase, EC 2.6.1.11
   2-Oxoglutarate + N-Acetylornithine <-> L-Glutamate + 2-Acetamido-5-oxopentanoate  (cytosol)
   Genes: FPB0191_RS11515

2. ATP:L-glutamate 5-phosphotransferase, EC 2.7.2.11
   ATP + L-Glutamate <-> ADP + L-Glutamyl 5-phosphate  (cytosol)
   Genes: FPB0191_RS06675

3. L-glutamate-5-semialdehyde:NADP+ 5-oxidoreductase (phosphorylating), EC 1.2.1.41
   NADPH + H+ + L-Glutamyl 5-phosphate -> NADP + Phosphate + L-Glutamate5-semialdehyde  (cytosol)
   Genes: FPB0191_RS06665

4. L-glutamate 5-semialdehyde dehydratase (spontaneous)
   L-Glutamate5-semialdehyde -> H2O + H+ + 1-Pyrroline-5-carboxylate  (cytosol)

5. L-Proline:NADP+ 5-oxidoreductase, EC 1.5.1.2
   NADP + L-Proline <-> NADPH + 2 H+ + 1-Pyrroline-5-carboxylate  (cytosol)
   Genes: FPB0191_RS06085 and FPB0191_RS10235

6. L-Proline:NAD+ 5-oxidoreductase, EC 1.5.1.2
   NAD + L-Proline <-> NADH + 2 H+ + 1-Pyrroline-5-carboxylate  (cytosol)
   Genes: FPB0191_RS10235 and FPB0191_RS06085

7. Acetyl-CoA:L-glutamate N-acetyltransferase, EC 2.3.1.1
   Acetyl-CoA + L-Glutamate -> CoA + H+ + N-Acetyl-L-glutamate  (cytosol)
   Genes: FPB0191_RS00255

8. ATP:N-acetyl-L-glutamate 5-phosphotransferase, EC 2.7.2.8
   ATP + N-Acetyl-L-glutamate <-> ADP + n-acetylglutamyl-phosphate  (cytosol)
   Genes: FPB0191_RS08565

9. N-acetyl-L-glutamate-5-semialdehyde:NADP+ 5-oxidoreductase (phosphrylating), EC 1.2.1.38
   NADPH + H+ + n-acetylglutamyl-phosphate -> NADP + Phosphate + 2-Acetamido-5-oxopentanoate  (cytosol)
   Genes: FPB0191_RS08570

10. N2-Acetyl-L-ornithine amidohydrolase, EC 3.5.1.14, 3.5.1.16
   H2O + N-Acetylornithine <-> Acetate + Ornithine  (cytosol)
   Genes: FPB0191_RS04800

11. L-ornithine ammonia-lyase (cyclizing; L-proline-forming), EC 4.3.1.12
   Ornithine -> NH3 + L-Proline  (cytosol)
   Genes: FPB0191_RS01630

12. Carbamoyl-phosphate:L-ornithine carbamoyltransferase, EC 2.1.3.3
   Ornithine + Carbamoylphosphate -> Phosphate + H+ + Citrulline  (cytosol)
   Genes: FPB0191_RS01335

13. L-ornithine carboxy-lyase (putrescine-forming), EC 4.1.1.17
   Ornithine + H+ -> CO2 + Putrescine  (cytosol)

Subsystem: Arginine and proline metabolism